A KEGG organism pathway
Organism: Bacillus sp. BS34A (Prokaryotes > Bacteria > Bacilli > Bacillus)
The steps and any description are KEGG's general ones. This genome's genes are matched to them by orthology.

## Reactions
  D-Ornithine <=> 5-Amino-2-oxopentanoic acid. D-Ornithine + 2-Oxo acid <=> 5-Amino-2-oxopentanoic acid + D-Amino acid (R02459, EC 2.6.1.21). Catalysed by D-alanine transaminase: dat (BS34A_10860).
  D-Arginine <=> 5-Guanidino-2-oxopentanoate. D-Arginine + 2-Oxo acid <=> 5-Guanidino-2-oxopentanoate + D-Amino acid (R02924, EC 2.6.1.21). Catalysed by D-alanine transaminase: dat.
  L-Arginine <=> D-Arginine (R00567, EC 5.1.1.10). Catalysed by amino-acid racemase: racX (BS34A_37510).
  L-Alanine <=> D-Alanine (R00401, EC 5.1.1.1). Catalysed by alanine racemase: alrA (BS34A_05280), alrB (BS34A_19520).
  D-Alanine <=> Pyruvate. D-Alanine + 2-Oxoglutarate <=> Pyruvate + D-Glutamate (R01148, EC 2.6.1.21). Catalysed by D-alanine transaminase: dat.
  D-Alanine => D-Alanyl-D-alanine. ATP + 2 D-Alanine <=> ADP + Orthophosphate + D-Alanyl-D-alanine (R01150, EC 6.3.2.4). Catalysed by D-alanine-D-alanine ligase: ddl (BS34A_05200).
  D-Alanine <=> Pyruvate. D-Amino acid + Pyruvate <=> 2-Oxo acid + D-Alanine (R01344, EC 2.6.1.21). Catalysed by D-alanine transaminase: dat.
  D-Alanine => O-D-Alanyl-poly(ribitol phosphate). ATP + D-Alanine + Poly(ribitol phosphate) <=> AMP + Diphosphate + O-D-Alanyl-poly(ribitol phosphate) (R02718, EC 6.1.1.13). Catalysed by D-alanine--poly(phosphoribitol) ligase subunit 1: dltA (BS34A_41710); D-alanine--poly(phosphoribitol) ligase subunit 2: dltC (BS34A_41730).
  L-Glutamine <=> D-Glutamine (R00579, EC 5.1.1.10). Catalysed by amino-acid racemase: racX.
  D-Glutamine => D-Glutamate. D-Glutamine + H2O <=> D-Glutamate + Ammonia (R01579, EC 3.5.1.2). Catalysed by glutaminase: ylaM (BS34A_16430), ybgJ (BS34A_02970); phosphoribosylformylglycinamidine synthase subunit PurQ / glutaminase: purQ (BS34A_07420).
  D-Glutamate => UDP-N-acetylmuramoyl-L-alanyl-D-glutamate. ATP + UDP-N-acetylmuramoyl-L-alanine + D-Glutamate <=> ADP + Orthophosphate + UDP-N-acetylmuramoyl-L-alanyl-D-glutamate (R02783, EC 6.3.2.9). Catalysed by UDP-N-acetylmuramoylalanine--D-glutamate ligase: murD (BS34A_16820).
  N-Acetyl-D-glutamate <=> N-Acetyl-L-glutamate (R13097, EC 5.1.1.25). Catalysed by L-Ala-D/L-Glu epimerase / N-acetyl-D-glutamate racemase: ykfB (BS34A_14370).
  L-Glutamate <=> D-Glutamate (R00260, EC 5.1.1.3). Catalysed by glutamate racemase: yrpC (BS34A_29250), racE (BS34A_30980).
  L-Serine <=> D-Serine (R00589, EC 5.1.1.10). Catalysed by amino-acid racemase: racX.
  D-Serine <=> Pyruvate. D-Serine <=> Pyruvate + Ammonia (R00221, EC 4.3.1.18). Catalysed by D-serine dehydratase: dsdA (BS34A_26110).
  L-Ornithine <=> D-Ornithine (R00672, EC 5.1.1.10). Catalysed by amino-acid racemase: racX.
  D-Phenylalanine <=> Phenylpyruvate. D-Phenylalanine + 2-Oxoglutarate <=> Phenylpyruvate + D-Glutamate (R01582, EC 2.6.1.21). Catalysed by D-alanine transaminase: dat.
  L-Cysteine <=> D-Cysteine (R00903, EC 5.1.1.10). Catalysed by amino-acid racemase: racX.
  LL-2,6-Diaminoheptanedioate <=> meso-2,6-Diaminoheptanedioate (R02735, EC 5.1.1.7). Catalysed by diaminopimelate epimerase: dapF (BS34A_35130).
  meso-2,6-Diaminoheptanedioate => L-Lysine. meso-2,6-Diaminoheptanedioate <=> L-Lysine + CO2 (R00451, EC 4.1.1.20). Catalysed by diaminopimelate decarboxylase: lysA (BS34A_25690).
  L-Lysine <=> D-Lysine (R00460, EC 5.1.1.10). Catalysed by amino-acid racemase: racX.
  D-Lysine => 6-Amino-2-oxohexanoate. D-Lysine + 2-Oxo acid <=> 6-Amino-2-oxohexanoate + D-Amino acid (R02851, EC 2.6.1.21). Catalysed by D-alanine transaminase: dat.

The pathway described above: D-Amino acid metabolism - Bacillus sp. BS34A
KEGG pathway bacl00470
Class: Metabolism > Metabolism of other amino acids
